AGORA2 Escherichia coli 541 1: Folate metabolism
Organism: Escherichia coli 541 1
30 reactions and 33 genes.

1. 4-amino-4-deoxychorismate synthase, EC 2.6.1.85
   chorismate + L-glutamine => 4-amino-4-deoxychorismate + L-glutamate  (cytosol)
   Genes: 752786.3.184_21.peg or 752786.3.3845_22.peg

2. 4-aminobenzoate synthase, EC 4.1.3.38
   4-amino-4-deoxychorismate => 4-Aminobenzoate + H+ + Pyruvate  (cytosol)
   Genes: 752786.3.1870.peg

3. dihydropteroate synthase, EC 2.5.1.15
   2-Amino-4-hydroxy-6-hydroxymethyl-7,8-dihydropteridine + 4-Aminobenzoate => Dihydropteroate + H2O  (cytosol)
   Genes: (WP_000764731.1 or EC5411_RS18735) or WP_000445231.1

4. dihydrofolate synthase, EC 6.3.2.12
   ATP + Dihydropteroate + L-glutamate => ADP + 7,8-Dihydrofolate + H+ + phosphate  (cytosol)
   Genes: 752786.3.4349_11_19.peg

5. dihydrofolate reductase, EC 1.5.1.3
   7,8-Dihydrofolate + NADP+ <=> Folate + NADPH  (cytosol)
   Genes: EC5411_RS06235 or (EC5411_RS09800 or WP_000624375.1)

6. Dihydrofolate Reductase, EC 1.5.1.3
   7,8-Dihydrofolate + H+ + NADPH <=> NADP+ + 5,6,7,8-Tetrahydrofolate  (cytosol)
   Genes: 752786.3.2891_12.peg

7. 5-Formyltetrahydrofolate:L-glutamate N-formiminotransferase
   5-formyltetrahydrofolate(2-) + L-glutamate <=> H+ + N-Formyl-L-glutamate + 5,6,7,8-Tetrahydrofolate  (cytosol)
   Genes: WP_000004432.1 or EC5411_RS23230

8. TetrahydrofolateL-glutamate gamma-ligase (ADP-forming), EC 6.3.2.17
   ATP + L-glutamate + 5,6,7,8-Tetrahydrofolate => ADP + H+ + phosphate + Tetrahydrofolyl-[Glu](2)  (cytosol)
   Genes: 752786.3.4349_11_19.peg

9. Glutamate formiminotransferase (EC 2.1.2.5) @ Glutamate formyltransferase
   5-Formiminotetrahydrofolate + L-glutamate <=> N-Formimidoyl-L-glutamate + H+ + 5,6,7,8-Tetrahydrofolate  (cytosol)
   Genes: WP_000004432.1 or EC5411_RS23230

10. Glycine Cleavage System, EC 2.1.2.10
   Glycine + NAD+ + 5,6,7,8-Tetrahydrofolate => CO2 + 5,10-Methylenetetrahydrofolate + NADH + Ammonium  (cytosol)
   Genes: WP_001028614.1 or EC5411_RS01940

11. methylenetetrahydrofolate reductase NADPH2, EC 1.5.1.20
   5-Methyltetrahydrofolate + NADP+ <=> 2 H+ + 5,10-Methylenetetrahydrofolate + NADPH  (cytosol)
   Genes: WP_000007523.1 or EC5411_RS10610

12. Methylenetetrahydrofolate Dehydrogenase (NADP), EC 1.5.1.5
   5,10-Methylenetetrahydrofolate + NADP+ <=> 5,10-Methenyltetrahydrofolate + NADPH  (cytosol)
   Genes: EC5411_RS12510 and EC5411_RS12510

13. aminomethyltransferase
   5-formyltetrahydrofolate(2-) + H+ <=> H2O + 5,10-Methenyltetrahydrofolate  (cytosol)
   Genes: EC5411_RS01940 or WP_001028614.1

14. Methenyltetrahydrofolate Cyclohydrolase, EC 3.5.4.9
   H2O + 5,10-Methenyltetrahydrofolate <=> 10-Formyltetrahydrofolate + H+  (cytosol)
   Genes: EC5411_RS12510 and EC5411_RS12510

15. Folylpolyglutamate Synthetase (10Fthf), EC 6.3.2.17
   10-Formyltetrahydrofolate + ATP + 4 L-glutamate => 10-formyltetrahydrofolate-[Glu](5) + ADP + 3 H2O + H+ + phosphate  (cytosol)
   Genes: EC5411_RS02770 and EC5411_RS02770

16. formyltetrahydrofolate deformylase, EC 3.5.1.10
   10-Formyltetrahydrofolate + H2O => Formate + H+ + 5,6,7,8-Tetrahydrofolate  (cytosol)
   Genes: EC5411_RS15430 or WP_000555849.1

17. Formate:dihydrofolate ligase (ADP-forming)
   ATP + 7,8-Dihydrofolate + Formate <=> 10-Formyldihydrofolate + ADP + phosphate  (cytosol)
   Genes: WP_000844892.1

18. rxn03005
   N2-Formyl-N1-(5-phospho-D-ribosyl)glycinamide + 2 H+ + 5,6,7,8-Tetrahydrofolate <=> N1-(5-Phospho-D-ribosyl)glycinamide + H2O + 5,10-Methenyltetrahydrofolate  (cytosol)
   Genes: WP_001028614.1 or EC5411_RS01940

19. dihydropteroate synthase, EC 2.5.1.15
   2-Amino-4-hydroxy-6-hydroxymethyl-7,8-dihydropteridine diphosphate + 4-Aminobenzoate => Dihydropteroate + Diphosphate  (cytosol)
   Genes: 752786.3.1079.peg

20. alkaline phosphatase (Dihydroneopterin), EC 3.1.3.1
   7,8-dihydroneopterin 3-triphosphate(4-) + 3 H2O => Dihydroneopterin + 2 H+ + 3 phosphate  (cytosol)
   Genes: EC5411_RS16950 or WP_001446395.1

21. dihydroneopterin aldolase, EC 4.1.2.25
   Dihydroneopterin => 2-Amino-4-hydroxy-6-hydroxymethyl-7,8-dihydropteridine + glycolaldehyde  (cytosol)
   Genes: 752786.3.955_7.peg

22. 2-amino-4-hydroxy-6-hydroxymethyldihydropteridine diphosphokinase, EC 2.7.6.3
   2-Amino-4-hydroxy-6-hydroxymethyl-7,8-dihydropteridine + ATP => 2-Amino-4-hydroxy-6-hydroxymethyl-7,8-dihydropteridine diphosphate + AMP + H+  (cytosol)
   Genes: 752786.3.2796.peg

23. Meso-diaminopimelate D-dehydrogenase, EC 1.4.1.16
   meso-2,6-Diaminoheptanedioate + H2O + NADP+ <=> H+ + L-2-Amino-6-oxopimelate + NADPH + Ammonium  (cytosol)
   Genes: 752786.3.710.peg

24. Dihydroneopterin triphosphate pyrophosphatase, EC 3.6.1.-
   7,8-dihydroneopterin 3-triphosphate(4-) + H2O => Dihydroneopterin monophosphate + H+ + Diphosphate  (cytosol)

25. Dihydroneopterin monophosphate dephosphorylase, EC 3.6.1.-
   Dihydroneopterin monophosphate + H2O => Dihydroneopterin + phosphate  (cytosol)

26. 5-Formethyltetrahydrofolate Cyclo-Ligase, EC 6.3.3.2
   5-formyltetrahydrofolate(2-) + ATP => ADP + 5,10-Methenyltetrahydrofolate + phosphate  (cytosol)
   Genes: EC5411_RS20120 or WP_000192748.1

27. GTP 7, 8-8, 9-Dihydrolase, EC 3.5.4.16
   GTP + H2O => Formamidopyrimidine nucleoside triphosphate  (cytosol)
   Genes: EC5411_RS03525 or (EC5411_RS11195 or WP_001065694.1)

28. Formamidopyrimidine Nucleoside Triphosphate 7, 8-8, 9-Dihydrolase, EC 3.5.4.16
   Formamidopyrimidine nucleoside triphosphate + H2O => 2,5-Diaminopyrimidine nucleoside triphosphate + Formate + H+  (cytosol)
   Genes: EC5411_RS03525 or (EC5411_RS11195 or WP_001065694.1)

29. GTP 7, 8-8, 9-Dihydrolase, EC 3.5.4.16
   2,5-Diaminopyrimidine nucleoside triphosphate => 2,5-Diamino-6-(5-triphosphoryl-3,4-trihydroxy-2-oxopentyl)- amino-4-oxopyrimidine  (cytosol)
   Genes: EC5411_RS03525 or (WP_001065694.1 or EC5411_RS11195)

30. 2-Amino-4-Hydroxy-6- (Erythro-1, 2, 3-Trihydroxypropyl) Dihydropteridine Triphosphate 7, 8-8, 9-Dihydrolase, EC 3.5.4.16
   7,8-dihydroneopterin 3-triphosphate(4-) + H2O => 2,5-Diamino-6-(5-triphosphoryl-3,4-trihydroxy-2-oxopentyl)- amino-4-oxopyrimidine  (cytosol)
   Genes: EC5411_RS03525 or (EC5411_RS11195 or WP_001065694.1)

Genes: WP_000004432.1, EC5411_RS23230, 752786.3.1870.peg, 752786.3.184_21.peg, 752786.3.3845_22.peg, EC5411_RS16950, WP_001446395.1, 752786.3.710.peg, EC5411_RS06235, EC5411_RS09800, WP_000624375.1, 752786.3.2891_12.peg, 752786.3.4349_11_19.peg, 752786.3.955_7.peg, WP_000764731.1, EC5411_RS18735, WP_000445231.1, WP_000844892.1, 752786.3.1079.peg, EC5411_RS01940, WP_001028614.1, EC5411_RS02770, EC5411_RS20120, WP_000192748.1, EC5411_RS15430, WP_000555849.1, 752786.3.2796.peg, WP_000007523.1, EC5411_RS10610, EC5411_RS12510, EC5411_RS03525, EC5411_RS11195, WP_001065694.1